100886.328 (emmamglass/ProbioticsAndWomensHealth): Thiamine metabolism
Organism: Catenibacterium mitsuokai
8 reactions and 8 genes.
The model file names no subsystems; reactions are grouped by the subsystem or pathway that their identifiers have in BiGG, VMH, KEGG or MetaCyc, so a group may be only a fragment of its pathway.
Gene identifiers with a prefix, such as tsu:Tresu_0809, appear to be sequence matches in KEGG and can belong to other species.

reaction | equation | compartment | EC | gene rule | PMID
Hydroxyethylthiazole Kinase | 4-Methyl-5--2-hydroxyethyl-thiazole + ATP <=> 4-Methyl-5--2-phosphoethyl-thiazole + ADP + H+ | cytosol | 2.7.1.50 | tsu:Tresu_0809 or ean:Eab7_0517 | -
Tmp-Ppase | H+ + 4-Methyl-5--2-phosphoethyl-thiazole + 4-Amino-2-methyl-5-diphosphomethylpyrimidine <=> PPi + Thiamine phosphate | cytosol | 2.5.1.3 | ebm:SG0102_27950 | -
Rxnqt-4191.D | Thiamine phosphate + H2O => Thiamin + Phosphate + H+ | cytosol | 3.1.3.-, 3.1.3.100, 3.1.3.2 | lil:LA_0134 or psuu:Psuf_007680 or ebm:SG0102_16320 | -
Thiamine Pyrophosphokinase | ATP + Thiamin <=> AMP + TPP + H+ | cytosol | 2.7.6.2 | ebm:SG0102_16300 | -
Thiamin Diphosphate Phosphohydrolase | H2O + TPP <=> Phosphate + H+ + Thiamine phosphate | cytosol | 3.6.1.15 | lil:LA_0134 or psuu:Psuf_007680 or ebm:SG0102_16320 | -
Hydroxymethylpyrimidine Kinase (Phosphorylating) | Toxopyrimidine + ATP <=> ADP + H+ + 4-Amino-5-phosphomethyl-2-methylpyrimidine | cytosol | 2.7.1.49 | ebm:SG0102_27950 | -
Hydroxymethylpyrimidine Phosphokinase | 4-Amino-5-phosphomethyl-2-methylpyrimidine + ATP <=> 4-Amino-2-methyl-5-diphosphomethylpyrimidine + ADP | cytosol | 2.7.4.7 | ebm:SG0102_27950 | -
1-Deoxy-D-Xylulose-5-Phosphate Synthase | Pyruvate + H+ + Glyceraldehyde3-phosphate => 1-deoxy-D-xylulose5-phosphate + CO2 | cytosol | 2.2.1.7 | ebm:SG0102_15600 | -